Starch and sucrose metabolism in Fusobacterium hwasookii ChDC F174
Subsystem of 1307442.5 (emmamglass/PATHGENN), a genome-scale metabolic model of Fusobacterium hwasookii ChDC F174. It holds 9 reactions and 8 genes.
The model file names no subsystems; reactions are grouped by the subsystem or pathway that their identifiers have in BiGG, VMH, KEGG or MetaCyc, so a group may be only a fragment of its pathway.
The model names genes by KEGG entries, such as fhw:RN87_07540. These are probably homologs, not this organism's own genes.

1. Adenosine Diphosphate Glucose Pyrophosphorylase (rxn19776_c), EC 2.7.7.27
   Glucose-1-phosphate + ATP => ADPglucose + PPi  (cytosol)
   Genes: fhw:RN87_07540 or fhw:RN87_07535

2. R06212 (rxn15604_c), EC 2.7.1.69
   Sucrose + Protein N-pros-phosphohistidine <=> 6-Phosphosucrose + Protein histidine  (cytosol)
   Genes: fhw:RN87_09485

3. Beta-Fructofuranosidase (rxn30018_c), EC 3.2.1.26
   H2O + 6-Phosphosucrose <=> D-glucose-6-phosphate + D-Fructose  (cytosol)
   Genes: fhw:RN87_09490

4. rxn11965 (rxn11965_c), EC 2.7.1.69
   TRHL + Protein N-pros-phosphohistidine <=> Trehalose 6-phosphate + Protein histidine  (cytosol)
   Genes: fhw:RN87_06810

5. Alpha,Alpha-Trehalose-6-Phosphate Phosphoglucohydrolase (rxn15073_c), EC 3.2.1.122
   H2O + Trehalose 6-phosphate <=> ALPHA-D-GLUCOSE + 6-O-phosphonato-alpha-D-glucopyranose  (cytosol)
   Genes: elp:P12B_c3817

6. R06088 (rxn28256_c), EC 3.2.1.20, 3.2.1.26, 3.2.1.48
   H2O + Sucrose <=> FRUCTOSE + ALPHA-D-GLUCOSE  (cytosol)
   Genes: fhw:RN87_09490

7. Maltose-6'-phosphate 6-phosphoglucohydrolase (rxn15075_c), EC 3.2.1.122
   H2O + maltose-6-phosphate <=> ALPHA-D-GLUCOSE + 6-O-phosphonato-alpha-D-glucopyranose  (cytosol)
   Genes: elp:P12B_c3817

8. Protein-N(pai)-phosphohistidine:sugar N(pai)-phosphotransferase (rxn15449_c), EC 2.7.1.69
   Maltose + Protein N-pros-phosphohistidine <=> maltose-6-phosphate + Protein histidine  (cytosol)
   Genes: fhw:RN87_06810

9. 1,4-alpha-D-Glucan:orthophosphate alpha-D-glucosyltransferase (rxn31426_c), EC 2.4.1.1
   Amylose + Glucose-1-phosphate <=> Starch + Phosphate  (cytosol)
   Genes: fhw:RN87_07555 or fhw:RN87_07550